A KEGG organism pathway
Organism: Burkholderia sp. PAMC 26561 (Prokaryotes > Bacteria > Betaproteobacteria > Burkholderia)
Derived from the reference map by orthology, which does not show that the pathway is active here.

Genes:
  AXG89_10695: molecular chaperone HtpG [K04079]
  AXG89_39825: heat-shock protein Hsp20 [K13993]
  AXG89_39830: heat-shock protein [K13993]

The pathway described above: Protein processing in endoplasmic reticulum - Burkholderia sp. PAMC 26561
KEGG pathway bum04141
Class: Genetic Information Processing > Folding, sorting and degradation
